Purine catabolism in Microbacterium oleivorans NBRC 103075
Subsystem of AGORA 1.03 Microbacterium oleivorans NBRC 103075, a genome-scale metabolic model of Microbacterium oleivorans NBRC 103075. It holds 12 reactions and 10 genes.

1. 5aizc decarboxylase (5AIZCDC)
   5-amino-1-(5-phospho-D-ribosyl)imidazole-4-carboxylate + proton -> 5-amino-1-(5-phospho-D-ribosyl)imidazole + carbon dioxide  (cytosol)
   Genes: (g.241914.CDS.2157 and g.241914.CDS.2669) or g.241914.CDS.2669 or g.241914.CDS.2157

2. Adenosine Deaminase (ADA), EC 3.5.4.4
   Adenosine + Water + proton -> Inosine + Ammonium  (cytosol)
   Genes: g.241914.CDS.1104 or g.241914.CDS.2680

3. Purine-Nucleoside Phosphorylase (Inosine) (PUNP5), EC 2.4.2.1, 2.4.2.15
   Inosine + hydrogenphosphate <-> Hypoxanthine + alpha-D-Ribose 1-phosphate  (cytosol)
   Genes: g.241914.CDS.2770

4. Purine-Nucleoside Phosphorylase (Deoxyinosine) (PUNP6), EC 2.4.2.1, 2.4.2.4
   Deoxyinosine + hydrogenphosphate <-> 2-Deoxy-D-ribose 1-phosphate + Hypoxanthine  (cytosol)
   Genes: g.241914.CDS.2770

5. Purine-Nucleoside Phosphorylase (Deoxyadenosine) (PUNP2), EC 2.4.2.1
   2-deoxyadenosine + hydrogenphosphate <-> 2-Deoxy-D-ribose 1-phosphate + Adenine  (cytosol)
   Genes: g.241914.CDS.2770

6. Purine-Nucleoside Phosphorylase (Deoxyguanosine) (PUNP4), EC 2.4.2.1, 2.4.2.4
   Deoxyguanosine + hydrogenphosphate <-> 2-Deoxy-D-ribose 1-phosphate + Guanine  (cytosol)
   Genes: g.241914.CDS.2770

7. Guanine Deaminase (GUAD), EC 3.5.4.3
   Guanine + Water + proton -> Ammonium + Xanthine  (cytosol)
   Genes: g.241914.CDS.1104 or g.241914.CDS.2680

8. Xanthine phosphoribosyltransferase, reversible (XPPTr)
   Diphosphate + Xanthosine 5-phosphate <-> 5-Phospho-alpha-D-ribose 1-diphosphate + Xanthine  (cytosol)
   Genes: g.241914.CDS.1089 or g.241914.CDS.2210

9. Purine-Nucleoside Phosphorylase (Guanosine) (PUNP3), EC 2.4.2.1, 2.4.2.15
   Guanosine + hydrogenphosphate <-> Guanine + alpha-D-Ribose 1-phosphate  (cytosol)
   Genes: g.241914.CDS.2770

10. adenosine hydrolase (ADNUC), EC 3.2.2.1, 3.2.2.7, 3.2.2.8
   Adenosine + Water -> Adenine + D-ribose  (cytosol)
   Genes: g.241914.CDS.1976

11. 5-Nucleotidase (IMP) (NTD11), EC 3.1.3.5, 3.1.3.99
   Water + IMP -> Inosine + hydrogenphosphate  (cytosol)
   Genes: g.241914.CDS.174

12. Ureidoglycine aminohydrolase (URDGLYAH)
   Water + Ureidoglycine <-> Ammonium + (-)-Ureidoglycolate  (cytosol)
   Genes: g.241914.CDS.960